Methane metabolism - Pectobacterium atrosepticum SCRI1043
KEGG pathway eca00680
Organism: Pectobacterium atrosepticum SCRI1043 (Prokaryotes > Bacteria > Enterobacteria > Pectobacterium)
Projected from a reference pathway through KEGG orthologs, so not all of it need apply to this organism.
Class: Metabolism > Energy metabolism

Methane is metabolized principally by methanotrophs and methanogens in the global carbon cycle. Methanotrophs consume methane as the only source of carbon, while methanogens produce methane as a metabolic byproduct. Methylotrophs, which are microorganisms that can obtain energy for growth by oxidizing one-carbon compounds, such as methanol and methane, are situated between methanotrophs and methanogens. Methanogens can obtain energy for growth by converting a limited number of substrates to methane under anaerobic conditions. Three types of methanogenic pathways are known: CO2 to methane, methanol to methane, and acetate to methane. Methanogens use 2-mercaptoethanesulfonate (CoM; coenzyme M) as the terminal methyl carrier in methanogenesis and have four enzymes for CoM biosynthesis. Coenzyme B-Coenzyme M heterodisulfide reductase (Hdr), requiring for the final reaction steps of methanogenic pathway, is divided into two types: cytoplasmic HdrABC in most methanogens and membrane-bound HdrED in Methanosarcina species. In methanotrophs and methyltrophs methane is oxidized to form formaldehyde, which is at the diverging point for further oxidation to CO2 for energy source and assimilation for biosynthesis. There are three pathways that convert formaldehyde to C2 or C3 compounds: serine pathway, ribulose monophosphate pathway, and xylulose monophosphate pathway. The first two pathways are found in prokaryotes and the third is found in yeast. As a special case of methylotrophs, various amines can be used as carbon sources in trimethylamine metabolism.

Serine biosynthesis, glycerate-3P => serine (module M00020, complete in this genome):
(1) 3-Phospho-D-glycerate => 3-Phosphonooxypyruvate. 3-Phospho-D-glycerate + NAD+ <=> 3-Phosphonooxypyruvate + NADH + H+ (R01513, EC 1.1.1.95). Catalysed by D-3-phosphoglycerate dehydrogenase / 2-oxoglutarate reductase: serA (ECA3905).
(2) 3-Phosphonooxypyruvate => O-Phospho-L-serine. O-Phospho-L-serine + 2-Oxoglutarate <=> 3-Phosphonooxypyruvate + L-Glutamate (R04173, EC 2.6.1.52). Catalysed by phosphoserine aminotransferase: serC (ECA2594).
(3) O-Phospho-L-serine => L-Serine. O-Phospho-L-serine + H2O <=> L-Serine + Orthophosphate (R00582, EC 3.1.3.3). Catalysed by phosphoserine phosphatase: serB (ECA0465).

Formaldehyde assimilation, serine pathway (module M00346, partly present):
(1) Glycine => L-Serine. 5,10-Methylenetetrahydrofolate + Glycine + H2O <=> Tetrahydrofolate + L-Serine (R00945, EC 2.1.2.1). Catalysed by glycine hydroxymethyltransferase: glyA (ECA3250), ECA4046.
(2) L-Serine => Hydroxypyruvate. Reaction R00588. No gene is listed for this step.
(3) Hydroxypyruvate => D-Glycerate. D-Glycerate + NAD+ <=> Hydroxypyruvate + NADH + H+ (R01388, EC 1.1.1.29). Catalysed by glycerate dehydrogenase: hprA (ECA2721).
(4) D-Glycerate => 2-Phospho-D-glycerate. Reaction R08572. No gene is listed for this step.
(5) 2-Phospho-D-glycerate <=> Phosphoenolpyruvate. 2-Phospho-D-glycerate <=> Phosphoenolpyruvate + H2O (R00658, EC 4.2.1.11). Catalysed by enolase 1/2/3: eno (ECA3566).
(6) Phosphoenolpyruvate => Oxaloacetate. Orthophosphate + Oxaloacetate <=> H2O + Phosphoenolpyruvate + CO2 (R00345, EC 4.1.1.31). Catalysed by phosphoenolpyruvate carboxylase: ppc (ECA0187).
(7) Oxaloacetate => (S)-Malate. (S)-Malate + NAD+ <=> Oxaloacetate + NADH + H+ (R00342, EC 1.1.1.37). Catalysed by malate dehydrogenase: mdh (ECA0685).
(8) (S)-Malate => L-Malyl-CoA. Reaction R01256. No gene is listed for this step.
(9) L-Malyl-CoA => Glyoxylate. Reaction R00473. No gene is listed for this step.
(10) Glyoxylate => Glycine. Reaction R00588. No gene is listed for this step.

Formaldehyde assimilation, xylulose monophosphate pathway (module M00344, partly present):
(1) Formaldehyde => Glycerone. Reaction R01440. No gene is listed for this step.
(2) Glycerone => Glycerone phosphate. Reaction R01011. No gene is listed for this step.
(3) Glycerone phosphate <=> D-Fructose 1,6-bisphosphate. D-Fructose 1,6-bisphosphate <=> Glycerone phosphate + D-Glyceraldehyde 3-phosphate (R01068, EC 4.1.2.13). Catalysed by fructose-bisphosphate aldolase, class II: ECA0338, fbaA (ECA3911), ECA0339.
(4) D-Fructose 1,6-bisphosphate => D-Fructose 6-phosphate. D-Fructose 1,6-bisphosphate + H2O <=> D-Fructose 6-phosphate + Orthophosphate (R00762, EC 3.1.3.11). Catalysed by fructose-1,6-bisphosphatase II: glpX (ECA4268); fructose-1,6-bisphosphatase I: fbp (ECA3927).

Further reactions:
Acetate <=> Acetyl phosphate. ATP + Acetate <=> ADP + Acetyl phosphate (R00315, EC 2.7.2.1). Catalysed by acetate kinase: ackA (ECA3039).
Acetyl phosphate <=> Acetyl-CoA. Acetyl-CoA + Orthophosphate <=> CoA + Acetyl phosphate (R00230, EC 2.3.1.8). Catalysed by phosphate acetyltransferase: pta (ECA3040).
(2R)-3-Sulfolactate => 3-Sulfopyruvate. (2R)-3-Sulfolactate + NAD+ <=> 3-Sulfopyruvate + NADH + H+ (R07136, EC 1.1.1.37). Catalysed by malate dehydrogenase: mdh.
D-Fructose 6-phosphate => D-Fructose 1,6-bisphosphate. ATP + D-Fructose 6-phosphate <=> ADP + D-Fructose 1,6-bisphosphate (R00756, EC 2.7.1.11). Catalysed by 6-phosphofructokinase 1: ECA2352, pfkA (ECA4307).
L-Serine => 5,10-Methylenetetrahydromethanopterin. L-Serine + 5,6,7,8-Tetrahydromethanopterin <=> 5,10-Methylenetetrahydromethanopterin + Glycine + H2O (R09099, EC 2.1.2.1). Catalysed by glycine hydroxymethyltransferase: glyA, ECA4046.
2-Phospho-D-glycerate <=> 3-Phospho-D-glycerate (R01518, EC 5.4.2.11). Catalysed by 2,3-bisphosphoglycerate-dependent phosphoglycerate mutase: gpmA (ECA1382); 2,3-bisphosphoglycerate-dependent phosphoglycerate mutase: gpmB (ECA3897).
CO2 => Formate. CO2 + Hydrogen <=> Formate (R12754, EC 1.17.98.5). Catalysed by formate dehydrogenase (hydrogenase) / hydrogen-dependent carbon dioxide reductase: ECA1507, fdhF (ECA1250).
Pyruvate => Phosphoenolpyruvate. ATP + Pyruvate + H2O <=> AMP + Phosphoenolpyruvate + Orthophosphate (R00199, EC 2.7.9.2). Catalysed by pyruvate, water dikinase: ppsA (ECA1853).
S-(Hydroxymethyl)glutathione => S-Formylglutathione. S-(Hydroxymethyl)glutathione + NAD+ <=> S-Formylglutathione + NADH + H+ (R06983, EC 1.1.1.284). Catalysed by S-(hydroxymethyl)glutathione dehydrogenase / alcohol dehydrogenase: adhC (ECA2714).
S-Formylglutathione => Formate. S-Formylglutathione + H2O <=> Formate + Glutathione (R00527, EC 3.1.2.12). Catalysed by S-formylglutathione hydrolase: ECA2715.

Modules complete in this genome:
Serine biosynthesis, glycerate-3P => serine (M00020)
